A KEGG organism pathway
Organism: Streptococcus parasanguinis FW213 (Prokaryotes > Bacteria > Bacilli > Streptococcus) (part 2 of 4)
Derived from the reference map by orthology, which does not show that the pathway is active here.

Reaction sequence 19
2) L-Citrulline + L-Aspartate <=> N-(L-Arginino)succinate. ATP + L-Citrulline + L-Aspartate <=> AMP + Diphosphate + N-(L-Arginino)succinate (R01954, EC 6.3.4.5). Catalysed by argininosuccinate synthase: argG (Spaf_1299).
3) N-(L-Arginino)succinate <=> L-Arginine + Fumarate. N-(L-Arginino)succinate <=> Fumarate + L-Arginine (R01086, EC 4.3.2.1). Catalysed by argininosuccinate lyase: argH (Spaf_1297).

Reaction sequence 20
1) L-Serine <=> O-Acetyl-L-serine. L-Serine + Acetyl-CoA <=> O-Acetyl-L-serine + CoA (R00586, EC 2.3.1.30). Catalysed by serine O-acetyltransferase: cysE (Spaf_0432).
2) O-Acetyl-L-serine + Hydrogen sulfide <=> L-Cysteine. O-Acetyl-L-serine + Hydrogen sulfide <=> L-Cysteine + Acetate (R00897, EC 2.5.1.47). Catalysed by cysteine synthase: cysK (Spaf_0237).

Reaction sequence 21
1) Acetyl-CoA <=> Acetyl phosphate. Acetyl-CoA + Orthophosphate <=> CoA + Acetyl phosphate (R00230, EC 2.3.1.8). Catalysed by phosphate acetyltransferase: Spaf_0992.
2) Acetyl phosphate <=> Acetate. ATP + Acetate <=> ADP + Acetyl phosphate (R00315, EC 2.7.2.1). Catalysed by acetate kinase: ackA (Spaf_0293).

Reaction sequence 22
1) Starch <=> D-Glucose 1-phosphate. Starch + Orthophosphate <=> Amylose + D-Glucose 1-phosphate (R02111, EC 2.4.1.1). Catalysed by glycogen phosphorylase: glgP (Spaf_2047); 4-alpha-glucanotransferase: malQ (Spaf_2048); pullulanase: Spaf_0856, pulA (Spaf_2057).
2) D-Glucose 1-phosphate <=> D-Glucose 6-phosphate (R08639, EC 5.4.2.2). Catalysed by phosphoglucomutase: manB (Spaf_0997).

Reaction sequence 23 (genes listed for only part of it)
1) GTP <=> Formamidopyrimidine nucleoside triphosphate. GTP + H2O <=> Formamidopyrimidine nucleoside triphosphate (R00428, EC 3.5.4.16). Catalysed by GTP cyclohydrolase IA: folE (Spaf_0297).
2) Formamidopyrimidine nucleoside triphosphate <=> 2,5-Diaminopyrimidine nucleoside triphosphate. Formamidopyrimidine nucleoside triphosphate + H2O <=> 2,5-Diaminopyrimidine nucleoside triphosphate + Formate (R05046, EC 3.5.4.16). Catalysed by GTP cyclohydrolase IA: folE.
3) 2,5-Diaminopyrimidine nucleoside triphosphate <=> 2,5-Diamino-6-(5'-triphosphoryl-3',4'-trihydroxy-2'-oxopentyl)-amino-4-oxopyrimidine (R05048, EC 3.5.4.16). Catalysed by GTP cyclohydrolase IA: folE.
4) 2,5-Diamino-6-(5'-triphosphoryl-3',4'-trihydroxy-2'-oxopentyl)-amino-4-oxopyrimidine <=> 7,8-Dihydroneopterin 3'-triphosphate. 7,8-Dihydroneopterin 3'-triphosphate + H2O <=> 2,5-Diamino-6-(5'-triphosphoryl-3',4'-trihydroxy-2'-oxopentyl)-amino-4-oxopyrimidine (R04639, EC 3.5.4.16). Catalysed by GTP cyclohydrolase IA: folE.
5) 7,8-Dihydroneopterin 3'-triphosphate <=> Dihydroneopterin phosphate. Reaction R04638. No gene is listed for this step.
6) Dihydroneopterin phosphate <=> 7,8-Dihydroneopterin. Reaction R04621. No gene is listed for this step.
7) 7,8-Dihydroneopterin <=> 6-(Hydroxymethyl)-7,8-dihydropterin. 7,8-Dihydroneopterin <=> Glycolaldehyde + 6-(Hydroxymethyl)-7,8-dihydropterin (R03504, EC 4.1.2.25). Catalysed by dihydroneopterin aldolase / 2-amino-4-hydroxy-6-hydroxymethyldihydropteridine diphosphokinase: folK (Spaf_0298).
8) 6-(Hydroxymethyl)-7,8-dihydropterin <=> 6-Hydroxymethyl-7,8-dihydropterin diphosphate. ATP + 6-(Hydroxymethyl)-7,8-dihydropterin <=> AMP + 6-Hydroxymethyl-7,8-dihydropterin diphosphate (R03503, EC 2.7.6.3). Catalysed by dihydroneopterin aldolase / 2-amino-4-hydroxy-6-hydroxymethyldihydropteridine diphosphokinase: folK.
9) From the product of step 7: 6-(Hydroxymethyl)-7,8-dihydropterin <=> Dihydropteroate. 6-(Hydroxymethyl)-7,8-dihydropterin + 4-Aminobenzoate <=> Dihydropteroate + H2O (R03066, EC 2.5.1.15). Catalysed by dihydropteroate synthase: folP (Spaf_0295).
10) From the product of step 8: 6-Hydroxymethyl-7,8-dihydropterin diphosphate <=> Dihydropteroate. 6-Hydroxymethyl-7,8-dihydropterin diphosphate + 4-Aminobenzoate <=> Diphosphate + Dihydropteroate (R03067, EC 2.5.1.15). Catalysed by dihydropteroate synthase: folP.
11) Dihydropteroate <=> Dihydrofolate. ATP + Dihydropteroate + L-Glutamate <=> ADP + Orthophosphate + Dihydrofolate (R02237, EC 6.3.2.12, 6.3.2.17). Catalysed by dihydrofolate synthase / folylpolyglutamate synthase: Spaf_0296, Spaf_2025.
12) Dihydrofolate <=> Tetrahydrofolate. Tetrahydrofolate + NAD+ <=> Dihydrofolate + NADH + H+ (R00936, EC 1.5.1.3). Catalysed by dihydrofolate reductase: folA (Spaf_1147). Alternatively: Tetrahydrofolate + NADP+ <=> Dihydrofolate + NADPH + H+ (R00939, EC 1.5.1.3). Catalysed by dihydrofolate reductase: folA.

Reaction sequence 24 (genes listed for only part of it)
1) beta-D-Glucose 6-phosphate <=> D-Glucono-1,5-lactone 6-phosphate. Reaction R02736 (Spaf_1471), as in step 1 of reaction sequence 9. Alternatively: Reaction R10907 (Spaf_1471), as in step 1 of reaction sequence 9.
2) D-Glucono-1,5-lactone 6-phosphate <=> 6-Phospho-D-gluconate. Reaction R02035 (Spaf_1413), as in step 2 of reaction sequence 9.
3) 6-Phospho-D-gluconate <=> D-Ribulose 5-phosphate. Reaction R01528 (Spaf_1618), as in step 3 of reaction sequence 9. Alternatively: Reaction R10221 (Spaf_1618), as in step 3 of reaction sequence 9.
4) D-Ribulose 5-phosphate <=> D-Xylulose 5-phosphate (R01529, EC 5.1.3.1). Catalysed by ribulose-phosphate 3-epimerase: Spaf_1908.
5) From the product of step 3: D-Ribulose 5-phosphate <=> D-Ribose 5-phosphate. D-Ribose 5-phosphate <=> D-Ribulose 5-phosphate (R01056, EC 5.3.1.6). Catalysed by ribose 5-phosphate isomerase A: rpiA (Spaf_0937).
6) D-Ribose 5-phosphate + D-Xylulose 5-phosphate <=> Sedoheptulose 7-phosphate + D-Glyceraldehyde 3-phosphate. Reaction R01641. No gene is listed for this step.
7) Sedoheptulose 7-phosphate + D-Glyceraldehyde 3-phosphate <=> D-Erythrose 4-phosphate + D-Fructose 6-phosphate (R08575, EC 2.2.1.2). Catalysed by transaldolase: Spaf_0358.
8) D-Erythrose 4-phosphate + D-Xylulose 5-phosphate <=> D-Fructose 6-phosphate + D-Glyceraldehyde 3-phosphate. Reaction R01067. No gene is listed for this step.
9) D-Fructose 6-phosphate <=> alpha-D-Glucose 6-phosphate. Reaction R13199 (Spaf_1967), as in step 2 of reaction sequence 4.
10) alpha-D-Glucose 6-phosphate <=> beta-D-Glucose 6-phosphate (R02739, EC 5.3.1.9). Catalysed by glucose-6-phosphate isomerase: Spaf_1967.

Reaction sequence 25 (genes listed for only part of it)
1) CO2 + D-Ribulose 1,5-bisphosphate <=> 3-Phospho-D-glycerate. Reaction R00024. No gene is listed for this step.
2) 3-Phospho-D-glycerate <=> 3-Phospho-D-glyceroyl phosphate. Reaction R01512 (Spaf_1894), as in step 7 of reaction sequence 4.
3) 3-Phospho-D-glyceroyl phosphate <=> D-Glyceraldehyde 3-phosphate. Reaction R01061 (gapA), as in step 6 of reaction sequence 4.
4) D-Glyceraldehyde 3-phosphate <=> Glycerone phosphate. Reaction R01015 (tpiA), as in step 5 of reaction sequence 4.
5) D-Glyceraldehyde 3-phosphate + Glycerone phosphate <=> D-Fructose 1,6-bisphosphate. Reaction R01068 (fbaA), as in step 4 of reaction sequence 4.
6) D-Fructose 1,6-bisphosphate <=> D-Fructose 6-phosphate. D-Fructose 1,6-bisphosphate + H2O <=> D-Fructose 6-phosphate + Orthophosphate (R00762, EC 3.1.3.11). Catalysed by fructose-1,6-bisphosphatase III: fbp3 (Spaf_1266).
7) D-Fructose 6-phosphate + D-Glyceraldehyde 3-phosphate <=> D-Erythrose 4-phosphate + D-Xylulose 5-phosphate. Reaction R01067. No gene is listed for this step.
8) D-Erythrose 4-phosphate + Glycerone phosphate <=> Sedoheptulose 1,7-bisphosphate. Sedoheptulose 1,7-bisphosphate <=> Glycerone phosphate + D-Erythrose 4-phosphate (R01829, EC 4.1.2.13). Catalysed by fructose-bisphosphate aldolase, class II: fbaA.
9) From the product of step 7: D-Erythrose 4-phosphate + D-Fructose 6-phosphate <=> Sedoheptulose 7-phosphate + D-Glyceraldehyde 3-phosphate. Reaction R08575 (Spaf_0358), as in step 7 of reaction sequence 24.
10) From the product of step 8: Sedoheptulose 1,7-bisphosphate <=> Sedoheptulose 7-phosphate. Reaction R01845. No gene is listed for this step.
11) Sedoheptulose 7-phosphate + D-Glyceraldehyde 3-phosphate <=> D-Ribose 5-phosphate + D-Xylulose 5-phosphate. Reaction R01641. No gene is listed for this step.
12) D-Ribose 5-phosphate <=> D-Ribulose 5-phosphate. Reaction R01056 (rpiA), as in step 5 of reaction sequence 24.
13) From the product of step 11: D-Xylulose 5-phosphate <=> D-Ribulose 5-phosphate. Reaction R01529 (Spaf_1908), as in step 4 of reaction sequence 24.
14) D-Ribulose 5-phosphate <=> D-Ribulose 1,5-bisphosphate. Reaction R01523. No gene is listed for this step.

Reaction sequence 26 (genes listed for only part of it)
1) L-Aspartate <=> 4-Phospho-L-aspartate. Reaction R00480 (lysC), as in step 1 of reaction sequence 5.
2) 4-Phospho-L-aspartate <=> L-Aspartate 4-semialdehyde. Reaction R02291 (Spaf_1077), as in step 2 of reaction sequence 5.
3) L-Aspartate 4-semialdehyde <=> (2S,4S)-4-Hydroxy-2,3,4,5-tetrahydrodipicolinate. L-Aspartate 4-semialdehyde + Pyruvate <=> (2S,4S)-4-Hydroxy-2,3,4,5-tetrahydrodipicolinate + H2O (R10147, EC 4.3.3.7). Catalysed by 4-hydroxy-tetrahydrodipicolinate synthase: dapA (Spaf_1076).
4) (2S,4S)-4-Hydroxy-2,3,4,5-tetrahydrodipicolinate <=> 2,3,4,5-Tetrahydrodipicolinate. 2,3,4,5-Tetrahydrodipicolinate + NAD+ + H2O <=> (2S,4S)-4-Hydroxy-2,3,4,5-tetrahydrodipicolinate + NADH + H+ (R04198, EC 1.17.1.8). Catalysed by 4-hydroxy-tetrahydrodipicolinate reductase: dapB (Spaf_1153). Alternatively: 2,3,4,5-Tetrahydrodipicolinate + NADP+ + H2O <=> (2S,4S)-4-Hydroxy-2,3,4,5-tetrahydrodipicolinate + NADPH + H+ (R04199, EC 1.17.1.8). Catalysed by 4-hydroxy-tetrahydrodipicolinate reductase: dapB.
5) 2,3,4,5-Tetrahydrodipicolinate <=> N-Acetyl-L-2-amino-6-oxopimelate. Reaction R04364. No gene is listed for this step.
6) N-Acetyl-L-2-amino-6-oxopimelate <=> N6-Acetyl-LL-2,6-diaminoheptanedioate. N6-Acetyl-LL-2,6-diaminoheptanedioate + 2-Oxoglutarate <=> N-Acetyl-L-2-amino-6-oxopimelate + L-Glutamate (R04467, EC 2.6.1.-). Catalysed by aminotransferase: patA (Spaf_0024).
7) N6-Acetyl-LL-2,6-diaminoheptanedioate <=> LL-2,6-Diaminoheptanedioate. N6-Acetyl-LL-2,6-diaminoheptanedioate + H2O <=> Acetate + LL-2,6-Diaminoheptanedioate (R02733, EC 3.5.1.47). Catalysed by N-acetyldiaminopimelate deacetylase: Spaf_1958.
8) LL-2,6-Diaminoheptanedioate <=> meso-2,6-Diaminoheptanedioate. Reaction R02735. No gene is listed for this step.
9) meso-2,6-Diaminoheptanedioate <=> L-Lysine. meso-2,6-Diaminoheptanedioate <=> L-Lysine + CO2 (R00451, EC 4.1.1.20). Catalysed by diaminopimelate decarboxylase: lysA (Spaf_1594).

Reaction sequence 27 (genes listed for only part of it)
1) L-Aspartate <=> 4-Phospho-L-aspartate. Reaction R00480 (lysC), as in step 1 of reaction sequence 5.
2) 4-Phospho-L-aspartate <=> L-Aspartate 4-semialdehyde. Reaction R02291 (Spaf_1077), as in step 2 of reaction sequence 5.
3) L-Aspartate 4-semialdehyde <=> (2S,4S)-4-Hydroxy-2,3,4,5-tetrahydrodipicolinate. Reaction R10147 (dapA), as in step 3 of reaction sequence 26.
4) (2S,4S)-4-Hydroxy-2,3,4,5-tetrahydrodipicolinate <=> 2,3,4,5-Tetrahydrodipicolinate. Reaction R04198 (dapB), as in step 4 of reaction sequence 26. Alternatively: Reaction R04199 (dapB), as in step 4 of reaction sequence 26.
5) 2,3,4,5-Tetrahydrodipicolinate <=> N-Succinyl-2-L-amino-6-oxoheptanedioate. Succinyl-CoA + 2,3,4,5-Tetrahydrodipicolinate + H2O <=> CoA + N-Succinyl-2-L-amino-6-oxoheptanedioate (R04365, EC 2.3.1.117). Catalysed by 2,3,4,5-tetrahydropyridine-2,6-dicarboxylate N-succinyltransferase: dapD (Spaf_1959).
6) N-Succinyl-2-L-amino-6-oxoheptanedioate <=> N-Succinyl-LL-2,6-diaminoheptanedioate. Reaction R04475. No gene is listed for this step.
7) N-Succinyl-LL-2,6-diaminoheptanedioate <=> LL-2,6-Diaminoheptanedioate. N-Succinyl-LL-2,6-diaminoheptanedioate + H2O <=> Succinate + LL-2,6-Diaminoheptanedioate (R02734, EC 3.5.1.18). Catalysed by succinyl-diaminopimelate desuccinylase: dapE (Spaf_1647).
8) LL-2,6-Diaminoheptanedioate <=> meso-2,6-Diaminoheptanedioate. Reaction R02735. No gene is listed for this step.
9) meso-2,6-Diaminoheptanedioate <=> L-Lysine. Reaction R00451 (lysA), as in step 9 of reaction sequence 26.

Reaction sequence 28
1) L-Glutamine <=> Carbamoyl phosphate. 2 ATP + L-Glutamine + HCO3- + H2O <=> 2 ADP + Orthophosphate + L-Glutamate + Carbamoyl phosphate (R00575, EC 6.3.5.5). Catalysed by carbamoyl-phosphate synthase large subunit: carB (Spaf_1176); carbamoyl-phosphate synthase small subunit: carA (Spaf_1177).
2) Carbamoyl phosphate <=> N-Carbamoyl-L-aspartate. Carbamoyl phosphate + L-Aspartate <=> Orthophosphate + N-Carbamoyl-L-aspartate (R01397, EC 2.1.3.2). Catalysed by aspartate carbamoyltransferase catalytic subunit: pyrB (Spaf_1178).
3) N-Carbamoyl-L-aspartate <=> (S)-Dihydroorotate. (S)-Dihydroorotate + H2O <=> N-Carbamoyl-L-aspartate (R01993, EC 3.5.2.3). Catalysed by dihydroorotase: pyrC (Spaf_0958).
4) (S)-Dihydroorotate <=> Orotate. (S)-Dihydroorotate + Fumarate <=> Orotate + Succinate (R01867, EC 1.3.98.1). Catalysed by dihydroorotate dehydrogenase (fumarate): pyrD3 (Spaf_1800). Alternatively: (S)-Dihydroorotate + NAD+ <=> Orotate + H+ + NADH (R01869, EC 1.3.1.14). Catalysed by dihydroorotate dehydrogenase electron transfer subunit: pyrD2 (Spaf_0951); dihydroorotate dehydrogenase (NAD+) catalytic subunit: pyrD (Spaf_0952).
5) Orotate + 5-Phospho-alpha-D-ribose 1-diphosphate <=> Orotidine 5'-phosphate. Orotidine 5'-phosphate + Diphosphate <=> Orotate + 5-Phospho-alpha-D-ribose 1-diphosphate (R01870, EC 2.4.2.10). Catalysed by orotate phosphoribosyltransferase: pyrE (Spaf_0954).
6) Orotidine 5'-phosphate <=> UMP. Orotidine 5'-phosphate <=> UMP + CO2 (R00965, EC 4.1.1.23). Catalysed by orotidine-5'-phosphate decarboxylase: pyrF (Spaf_0953).

Reaction sequence 29 (genes listed for only part of it)
1) Phosphoenolpyruvate + D-Erythrose 4-phosphate <=> 2-Dehydro-3-deoxy-D-arabino-heptonate 7-phosphate. Phosphoenolpyruvate + D-Erythrose 4-phosphate + H2O <=> 2-Dehydro-3-deoxy-D-arabino-heptonate 7-phosphate + Orthophosphate (R01826, EC 2.5.1.54). Catalysed by 3-deoxy-7-phosphoheptulonate synthase: aroF (Spaf_1668).
2) 2-Dehydro-3-deoxy-D-arabino-heptonate 7-phosphate <=> 3-Dehydroquinate. 2-Dehydro-3-deoxy-D-arabino-heptonate 7-phosphate <=> 3-Dehydroquinate + Orthophosphate (R03083, EC 4.2.3.4). Catalysed by 3-dehydroquinate synthase: Spaf_0861.
3) 3-Dehydroquinate <=> 3-Dehydroshikimate. 3-Dehydroquinate <=> 3-Dehydroshikimate + H2O (R03084, EC 4.2.1.10). Catalysed by 3-dehydroquinate dehydratase I: aroD (Spaf_0859), aroD2 (Spaf_0868).
4) 3-Dehydroshikimate <=> Shikimate. Reaction R02413. No gene is listed for this step.
5) Shikimate <=> Shikimate 3-phosphate. ATP + Shikimate <=> ADP + Shikimate 3-phosphate (R02412, EC 2.7.1.71). Catalysed by shikimate kinase: aroK (Spaf_0871).
6) Shikimate 3-phosphate <=> 5-O-(1-Carboxyvinyl)-3-phosphoshikimate. Phosphoenolpyruvate + Shikimate 3-phosphate <=> Orthophosphate + 5-O-(1-Carboxyvinyl)-3-phosphoshikimate (R03460, EC 2.5.1.19). Catalysed by 3-phosphoshikimate 1-carboxyvinyltransferase: aroA1 (Spaf_0870).
7) 5-O-(1-Carboxyvinyl)-3-phosphoshikimate <=> Chorismate. 5-O-(1-Carboxyvinyl)-3-phosphoshikimate <=> Chorismate + Orthophosphate (R01714, EC 4.2.3.5). Catalysed by chorismate synthase: aroC (Spaf_0862).

Reaction sequence 30 (genes listed for only part of it)
1) Malonyl-[acyl-carrier protein] <=> Malonyl-[acp] methyl ester. Reaction R09543. No gene is listed for this step.
2) Malonyl-[acp] methyl ester <=> 3-Ketoglutaryl-[acp] methyl ester. Malonyl-[acp] methyl ester + Malonyl-[acyl-carrier protein] <=> 3-Ketoglutaryl-[acp] methyl ester + CO2 + Acyl-carrier protein (R10115, EC 2.3.1.179). Catalysed by 3-oxoacyl-[acyl-carrier-protein] synthase II: fabF.
3) 3-Ketoglutaryl-[acp] methyl ester <=> 3-Hydroxyglutaryl-[acp] methyl ester. 3-Ketoglutaryl-[acp] methyl ester + NADPH + H+ <=> 3-Hydroxyglutaryl-[acp] methyl ester + NADP+ (R10116, EC 1.1.1.100). Catalysed by 3-oxoacyl-[acyl-carrier protein] reductase: fabG, fabG2.
4) 3-Hydroxyglutaryl-[acp] methyl ester <=> Enoylglutaryl-[acp] methyl ester. 3-Hydroxyglutaryl-[acp] methyl ester <=> Enoylglutaryl-[acp] methyl ester + H2O (R10117, EC 4.2.1.59). Catalysed by 3-hydroxyacyl-[acyl-carrier-protein] dehydratase: fabZ.
5) Enoylglutaryl-[acp] methyl ester <=> Glutaryl-[acp] methyl ester. Reaction R10118. No gene is listed for this step.
6) Glutaryl-[acp] methyl ester <=> 3-Ketopimeloyl-[acp] methyl ester. Glutaryl-[acp] methyl ester + Malonyl-[acyl-carrier protein] <=> 3-Ketopimeloyl-[acp] methyl ester + CO2 + Acyl-carrier protein (R10119, EC 2.3.1.179). Catalysed by 3-oxoacyl-[acyl-carrier-protein] synthase II: fabF.
7) 3-Ketopimeloyl-[acp] methyl ester <=> 3-Hydroxypimeloyl-[acp] methyl ester. 3-Ketopimeloyl-[acp] methyl ester + NADPH + H+ <=> 3-Hydroxypimeloyl-[acp] methyl ester + NADP+ (R10120, EC 1.1.1.100). Catalysed by 3-oxoacyl-[acyl-carrier protein] reductase: fabG, fabG2.
8) 3-Hydroxypimeloyl-[acp] methyl ester <=> Enoylpimeloyl-[acp] methyl ester. 3-Hydroxypimeloyl-[acp] methyl ester <=> Enoylpimeloyl-[acp] methyl ester + H2O (R10121, EC 4.2.1.59). Catalysed by 3-hydroxyacyl-[acyl-carrier-protein] dehydratase: fabZ.
9) Enoylpimeloyl-[acp] methyl ester <=> Pimeloyl-[acyl-carrier protein] methyl ester. Reaction R10122. No gene is listed for this step.
10) Pimeloyl-[acyl-carrier protein] methyl ester <=> Pimeloyl-[acyl-carrier protein]. Reaction R09725. No gene is listed for this step.

Reaction sequence 31 (genes listed for only part of it)
1) Acetyl-CoA <=> Acetoacetyl-CoA. Reaction R00238. No gene is listed for this step.
2) Acetoacetyl-CoA + Acetyl-CoA <=> (S)-3-Hydroxy-3-methylglutaryl-CoA. (S)-3-Hydroxy-3-methylglutaryl-CoA + CoA <=> Acetyl-CoA + H2O + Acetoacetyl-CoA (R01978, EC 2.3.3.10). Catalysed by hydroxymethylglutaryl-CoA synthase: pksG (Spaf_1821).
3) (S)-3-Hydroxy-3-methylglutaryl-CoA <=> (R)-Mevalonate. Reaction R02082. No gene is listed for this step.
4) (R)-Mevalonate <=> (R)-5-Phosphomevalonate. ATP + (R)-Mevalonate <=> ADP + (R)-5-Phosphomevalonate (R02245, EC 2.7.1.36). Catalysed by mevalonate kinase: mvaK2 (Spaf_1828).
5) (R)-5-Phosphomevalonate <=> (R)-5-Diphosphomevalonate. ATP + (R)-5-Phosphomevalonate <=> ADP + (R)-5-Diphosphomevalonate (R03245, EC 2.7.4.2). Catalysed by phosphomevalonate kinase: mvaK1 (Spaf_1826).
6) (R)-5-Diphosphomevalonate <=> Isopentenyl diphosphate. ATP + (R)-5-Diphosphomevalonate <=> ADP + Orthophosphate + Isopentenyl diphosphate + CO2 (R01121, EC 4.1.1.33). Catalysed by diphosphomevalonate decarboxylase: mvaD (Spaf_1827).
7) Isopentenyl diphosphate <=> Dimethylallyl diphosphate (R01123, EC 5.3.3.2). Catalysed by isopentenyl-diphosphate Delta-isomerase: Spaf_1825.

Reaction sequence 32 (genes listed for only part of it)
1) IMP <=> Xanthosine 5'-phosphate. IMP + NAD+ + H2O <=> Xanthosine 5'-phosphate + NADH + H+ (R01130, EC 1.1.1.205). Catalysed by IMP dehydrogenase: guaB (Spaf_2101).
2) Xanthosine 5'-phosphate <=> GMP. ATP + Xanthosine 5'-phosphate + Ammonia <=> AMP + Diphosphate + GMP (R01230, EC 6.3.5.2). Catalysed by GMP synthase (glutamine-hydrolysing): guaA (Spaf_0944), guaA2 (Spaf_1039). Alternatively: ATP + Xanthosine 5'-phosphate + L-Glutamine + H2O <=> AMP + Diphosphate + GMP + L-Glutamate (R01231, EC 6.3.5.2). Catalysed by GMP synthase (glutamine-hydrolysing): guaA, guaA2.
3) GMP <=> GDP. ATP + GMP <=> ADP + GDP (R00332, EC 2.7.4.8). Catalysed by guanylate kinase: Spaf_0223.
4) GDP <=> GTP. Reaction R00330. No gene is listed for this step.

Reaction sequence 33 (genes listed for only part of it)
1) ADP <=> dADP. dADP + Thioredoxin disulfide + H2O <=> Thioredoxin + ADP (R02017, EC 1.17.4.1). Catalysed by ribonucleoside-diphosphate reductase alpha chain: nrdA (Spaf_0731); ribonucleoside-diphosphate reductase beta chain: nrdB (Spaf_0730).
2) dADP <=> dATP. Reaction R01137. No gene is listed for this step.
3) New starting compound: GDP <=> dGDP. dGDP + Thioredoxin disulfide + H2O <=> GDP + Thioredoxin (R02019, EC 1.17.4.1). Catalysed by ribonucleoside-diphosphate reductase alpha chain: nrdA; ribonucleoside-diphosphate reductase beta chain: nrdB.
4) dGDP <=> dGTP. Reaction R01857. No gene is listed for this step.
5) New starting compound: CDP <=> dCDP. dCDP + Thioredoxin disulfide + H2O <=> Thioredoxin + CDP (R02024, EC 1.17.4.1). Catalysed by ribonucleoside-diphosphate reductase alpha chain: nrdA; ribonucleoside-diphosphate reductase beta chain: nrdB.
6) dCDP <=> dCTP. Reaction R02326. No gene is listed for this step.
7) New starting compound: UDP <=> dUDP. dUDP + Thioredoxin disulfide + H2O <=> Thioredoxin + UDP (R02018, EC 1.17.4.1). Catalysed by ribonucleoside-diphosphate reductase alpha chain: nrdA; ribonucleoside-diphosphate reductase beta chain: nrdB.
8) dUDP <=> dUTP. Reaction R02331. No gene is listed for this step.

Reaction sequence 34 (genes listed for only part of it)
1) UDP <=> dUDP. Reaction R02018 (nrdA, nrdB), as in step 7 of reaction sequence 33.
2) dUDP <=> dUTP. Reaction R02331. No gene is listed for this step.
3) dUTP <=> dUMP. dUTP + H2O <=> dUMP + Diphosphate (R02100, EC 3.6.1.23). Catalysed by dUTP diphosphatase: Spaf_1947.
4) dUMP <=> dTMP. dUMP + 5,10-Methylenetetrahydrofolate <=> Dihydrofolate + dTMP (R02101, EC 2.1.1.45). Catalysed by thymidylate synthase: thyA (Spaf_1148).
5) dTMP <=> dTDP. ATP + dTMP <=> ADP + dTDP (R02094, EC 2.7.4.9). Catalysed by dTMP kinase: Spaf_1536.
6) dTDP <=> dTTP. Reaction R02093. No gene is listed for this step.

Reaction sequence 35 (genes listed for only part of it)
1) AMP <=> IMP. Reaction R00181. No gene is listed for this step.
2) IMP <=> Inosine. IMP + H2O <=> Inosine + Orthophosphate (R01126, EC 3.1.3.5). Catalysed by 5'-nucleotidase: Spaf_1712.
3) From the substrate of step 1: AMP <=> Adenosine. AMP + H2O <=> Adenosine + Orthophosphate (R00183, EC 3.1.3.5). Catalysed by 5'-nucleotidase: Spaf_1712.
4) Adenosine <=> Inosine. Adenosine + H2O <=> Inosine + Ammonia (R01560, EC 3.5.4.4). Catalysed by adenosine deaminase: Spaf_1358.
5) Inosine <=> Hypoxanthine. Inosine + Orthophosphate <=> Hypoxanthine + alpha-D-Ribose 1-phosphate (R01863, EC 2.4.2.1). Catalysed by purine-nucleoside phosphorylase: punA (Spaf_0942); purine-nucleoside phosphorylase: deoD (Spaf_0945).
6) Hypoxanthine <=> Xanthine. Reaction R01768 or R01769. No gene is listed for this step.
7) Xanthine <=> Urate. Reaction R02103 or R02107. No gene is listed for this step.

Reaction sequence 36 (genes listed for only part of it)
1) IMP <=> N6-(1,2-Dicarboxyethyl)-AMP. GTP + IMP + L-Aspartate <=> GDP + Orthophosphate + N6-(1,2-Dicarboxyethyl)-AMP (R01135, EC 6.3.4.4). Catalysed by adenylosuccinate synthase: purA (Spaf_1973).
2) N6-(1,2-Dicarboxyethyl)-AMP <=> AMP. N6-(1,2-Dicarboxyethyl)-AMP <=> Fumarate + AMP (R01083, EC 4.3.2.2). Catalysed by adenylosuccinate lyase: purB.
3) AMP <=> ADP. ATP + AMP <=> 2 ADP (R00127, EC 2.7.4.3). Catalysed by adenylate kinase: Spaf_0141.
4) ADP <=> ATP. Reaction R00331. No gene is listed for this step.

Reaction sequence 37 (genes listed for only part of it)
1) UMP <=> UDP. ATP + UMP <=> ADP + UDP (R00158, EC 2.7.4.22). Catalysed by uridylate kinase: pyrH (Spaf_1517).
2) UDP <=> UTP. Reaction R00156. No gene is listed for this step.
3) UTP <=> CTP. ATP + UTP + Ammonia <=> ADP + Orthophosphate + CTP (R00571, EC 6.3.4.2). Catalysed by CTP synthase: pyrG (Spaf_0480). Alternatively: ATP + UTP + L-Glutamine + H2O <=> ADP + Orthophosphate + CTP + L-Glutamate (R00573, EC 6.3.4.2). Catalysed by CTP synthase: pyrG.
4) CTP <=> CDP. Reaction R00570. No gene is listed for this step.

Reaction sequence 38 (genes listed for only part of it)
1) Pyruvate <=> (R)-2-Methylmalate. Reaction R07399. No gene is listed for this step.
2) (R)-2-Methylmalate <=> 2-Methylmaleate. (R)-2-Methylmalate <=> 2-Methylmaleate + H2O (R03896, EC 4.2.1.35). Catalysed by 3-isopropylmalate/(R)-2-methylmalate dehydratase large subunit: leuC; 3-isopropylmalate/(R)-2-methylmalate dehydratase small subunit: leuD.
3) 2-Methylmaleate <=> D-erythro-3-Methylmalate. 2-Methylmaleate + H2O <=> D-erythro-3-Methylmalate (R03898, EC 4.2.1.35). Catalysed by 3-isopropylmalate/(R)-2-methylmalate dehydratase large subunit: leuC; 3-isopropylmalate/(R)-2-methylmalate dehydratase small subunit: leuD.
4) D-erythro-3-Methylmalate <=> 2-Oxobutanoate. 2-Oxobutanoate + CO2 + NADH + H+ <=> D-erythro-3-Methylmalate + NAD+ (R00994, EC 1.1.1.85). Catalysed by 3-isopropylmalate dehydrogenase: leuB.

Reaction sequence 39 (genes listed for only part of it)
1) L-Methionine <=> S-Adenosyl-L-methionine. Orthophosphate + Diphosphate + S-Adenosyl-L-methionine <=> ATP + L-Methionine + H2O (R00177, EC 2.5.1.6). Catalysed by S-adenosylmethionine synthetase: metK (Spaf_0843).
2) S-Adenosyl-L-methionine <=> S-Adenosyl-L-homocysteine. Reaction R10404. No gene is listed for this step.
3) S-Adenosyl-L-homocysteine <=> S-Ribosyl-L-homocysteine. S-Adenosyl-L-homocysteine + H2O <=> S-Ribosyl-L-homocysteine + Adenine (R00194, EC 3.2.2.9). Catalysed by adenosylhomocysteine nucleosidase: mtnN (Spaf_0677).
4) S-Ribosyl-L-homocysteine <=> L-Homocysteine. S-Ribosyl-L-homocysteine <=> (S)-4,5-Dihydroxypentane-2,3-dione + L-Homocysteine (R01291, EC 4.4.1.21). Catalysed by S-ribosylhomocysteine lyase: luxS (Spaf_0221).
5) L-Homocysteine <=> L-Cystathionine. Reaction R10305. No gene is listed for this step.
6) L-Cystathionine <=> L-Cysteine. Reaction R01001. No gene is listed for this step.

Reaction sequence 40 (genes listed for only part of it)
1) Chorismate <=> Prephenate (R01715, EC 5.4.99.5). Catalysed by chorismate mutase: aroA2 (Spaf_0927).
2) Prephenate <=> Phenylpyruvate. Prephenate <=> Phenylpyruvate + H2O + CO2 (R01373, EC 4.2.1.51). Catalysed by prephenate dehydratase: pheA (Spaf_0872).
3) Phenylpyruvate <=> L-Phenylalanine. Reaction R00694. No gene is listed for this step.

Reaction sequence 41 (genes listed for only part of it)
1) Phosphoenolpyruvate <=> Oxaloacetate. Orthophosphate + Oxaloacetate <=> H2O + Phosphoenolpyruvate + CO2 (R00345, EC 4.1.1.31). Catalysed by phosphoenolpyruvate carboxylase: Spaf_1440.
2) Oxaloacetate <=> (S)-Malate. Reaction R00343. No gene is listed for this step.
3) (S)-Malate <=> Pyruvate + CO2. Reaction R00216. No gene is listed for this step.
4) Pyruvate <=> Phosphoenolpyruvate. ATP + Pyruvate + Orthophosphate <=> AMP + Phosphoenolpyruvate + Diphosphate (R00206, EC 2.7.9.1). Catalysed by pyruvate, orthophosphate dikinase: ppdK (Spaf_1269).

Reaction sequence 42 (genes listed for only part of it)
1) GMP <=> Guanosine. GMP + H2O <=> Guanosine + Orthophosphate (R01227, EC 3.1.3.5). Catalysed by 5'-nucleotidase: Spaf_1712.
2) Guanosine <=> Guanine. Guanosine + Orthophosphate <=> Guanine + alpha-D-Ribose 1-phosphate (R02147, EC 2.4.2.1). Catalysed by purine-nucleoside phosphorylase: punA; purine-nucleoside phosphorylase: deoD.
3) Guanine <=> Xanthine. Reaction R01676. No gene is listed for this step.
4) Xanthine <=> Urate. Reaction R02103 or R02107. No gene is listed for this step.

Further reactions
- 3-Oxopropanoate <=> 3-Hydroxypropanoate. 3-Hydroxypropanoate + NADP+ <=> 3-Oxopropanoate + NADPH + H+ (R09289, EC 1.1.1.-). Catalysed by 3-hydroxy acid dehydrogenase / malonic semialdehyde reductase: Spaf_1632.
- 2-Hydroxymuconate <=> gamma-Oxalocrotonate (R03966, EC 5.3.2.6). Catalysed by 4-oxalocrotonate tautomerase: Spaf_1028.
- Acetaldehyde <=> Acetyl-CoA. Acetaldehyde + CoA + NAD+ <=> Acetyl-CoA + NADH + H+ (R00228, EC 1.2.1.10). Catalysed by acetaldehyde dehydrogenase / alcohol dehydrogenase: adhE (Spaf_0058).
- 2-Hydroxy-5-methyl-cis,cis-muconate <=> 2-Oxo-5-methyl-cis-muconate (R05389, EC 5.3.2.6). Catalysed by 4-oxalocrotonate tautomerase: Spaf_1028.
- 2-Oxoglutarate <=> L-Glutamate. L-Glutamate + NADP+ + H2O <=> 2-Oxoglutarate + Ammonia + NADPH + H+ (R00248, EC 1.4.1.4). Catalysed by glutamate dehydrogenase (NADP+): gdhA (Spaf_1801).
- 5'-Methylthioadenosine <=> 5-Methylthio-D-ribose. 5'-Methylthioadenosine + H2O <=> Adenine + 5-Methylthio-D-ribose (R01401, EC 3.2.2.9). Catalysed by adenosylhomocysteine nucleosidase: mtnN.
- D-Glycerate <=> 2-Phospho-D-glycerate. D-Glycerate + ATP <=> 2-Phospho-D-glycerate + ADP (R08572, EC 2.7.1.165). Catalysed by glycerate 2-kinase: glxK (Spaf_1417).
- L-Glutamate <=> L-Glutamyl-tRNA(Glu). tRNA(Glu) + L-Glutamate + ATP <=> L-Glutamyl-tRNA(Glu) + Diphosphate + AMP (R05578, EC 6.1.1.24). Catalysed by nondiscriminating glutamyl-tRNA synthetase: gltX1 (Spaf_1936).
- Uroporphyrinogen III <=> Coproporphyrinogen III. Uroporphyrinogen III <=> Coproporphyrinogen III + 4 CO2 (R03197, EC 4.1.1.37). Catalysed by uroporphyrinogen decarboxylase: Spaf_0375.
- Protoporphyrin <=> Heme. Protoporphyrin + Fe2+ <=> Heme + 2 H+ (R00310, EC 4.98.1.1). Catalysed by protoporphyrin/coproporphyrin ferrochelatase: hemH (Spaf_1748).
- 2-Phosphoglycolate <=> Glycolate. 2-Phosphoglycolate + H2O <=> Glycolate + Orthophosphate (R01334, EC 3.1.3.18). Catalysed by phosphoglycolate phosphatase: Spaf_1972, Spaf_2090.
- Glycine <=> Ammonia. Glycine + Tetrahydrofolate + NAD+ <=> 5,10-Methylenetetrahydrofolate + Ammonia + CO2 + NADH + H+ (R01221, EC 1.4.1.27). Catalysed by dihydrolipoyl dehydrogenase: pdhD (Spaf_1060).
- Uridine <=> alpha-D-Ribose 1-phosphate. Uridine + Orthophosphate <=> Uracil + alpha-D-Ribose 1-phosphate (R01876, EC 2.4.2.2). Catalysed by pyrimidine-nucleoside phosphorylase: Spaf_1222.
- 5-Amino-6-(5'-phospho-D-ribitylamino)uracil <=> 5-Amino-6-(1-D-ribitylamino)uracil. 5-Amino-6-(5'-phospho-D-ribitylamino)uracil + H2O <=> 5-Amino-6-(1-D-ribitylamino)uracil + Orthophosphate (R07280, EC 3.1.3.104). Catalysed by 5-amino-6-(5-phospho-D-ribitylamino)uracil phosphatase: Spaf_0172.
- Riboflavin <=> FMN. ATP + Riboflavin <=> ADP + FMN (R00549, EC 2.7.1.26). Catalysed by riboflavin kinase / FMN adenylyltransferase: Spaf_0795.
- FMN <=> FAD. ATP + FMN <=> Diphosphate + FAD (R00161, EC 2.7.7.2). Catalysed by riboflavin kinase / FMN adenylyltransferase: Spaf_0795.
- Adenylyl-[sulfur-carrier protein] <=> Thiocarboxy-[sulfur-carrier protein]. [Enzyme]-S-sulfanylcysteine + Adenylyl-[sulfur-carrier protein] + Reduced acceptor <=> AMP + Thiocarboxy-[sulfur-carrier protein] + [Enzyme]-cysteine + Acceptor (R07461, EC 2.8.1.4). Catalysed by tRNA uracil 4-sulfurtransferase: thiI (Spaf_1270).
- Coproporphyrin III <=> Fe-coproporphyrin III. Fe-coproporphyrin III + 2 H+ <=> Coproporphyrin III + Fe2+ (R11329, EC 4.99.1.9). Catalysed by protoporphyrin/coproporphyrin ferrochelatase: hemH.
- Nicotinate D-ribonucleotide <=> Deamino-NAD+. ATP + Nicotinate D-ribonucleotide <=> Diphosphate + Deamino-NAD+ (R03005, EC 2.7.7.1, 2.7.7.18). Catalysed by nicotinate-nucleotide adenylyltransferase: nadD (Spaf_0551); HTH-type transcriptional regulator, transcriptional repressor of NAD biosynthesis genes: nadR (Spaf_1980).
- Deamino-NAD+ <=> NAD+. ATP + Deamino-NAD+ + Ammonia <=> AMP + Diphosphate + NAD+ (R00189, EC 6.3.1.5). Catalysed by NAD+ synthase: Spaf_0210.
- L-Leucine <=> 4-Methyl-2-oxopentanoate. L-Leucine + 2-Oxoglutarate <=> 4-Methyl-2-oxopentanoate + L-Glutamate (R01090, EC 2.6.1.42). Catalysed by branched-chain amino acid aminotransferase: ilvE.
- Enzyme N6-(dihydrolipoyl)lysine <=> Enzyme N6-(lipoyl)lysine. Enzyme N6-(dihydrolipoyl)lysine + NAD+ <=> Enzyme N6-(lipoyl)lysine + NADH + H+ (R07618, EC 1.8.1.4). Catalysed by dihydrolipoyl dehydrogenase: pdhD.
- D-Fructose 6-phosphate <=> D-Mannose 6-phosphate. D-Mannose 6-phosphate <=> D-Fructose 6-phosphate (R00772, EC 5.3.1.8). Catalysed by mannose-6-phosphate isomerase: manA (Spaf_1675).
- Pyruvate <=> L-Alanine. L-Alanine + 2-Oxoglutarate <=> Pyruvate + L-Glutamate (R00258, EC 2.6.1.2). Catalysed by alanine-synthesizing transaminase: Spaf_1661.

Name of this pathway: Metabolic pathways - Streptococcus parasanguinis FW213
KEGG pathway scf01100
